One subsystem of Path2Models BMID000000142064, a genome-scale metabolic model of Streptococcus salivarius (strain JIM8777): 11 reactions and 8 genes.
The model assigns no subsystems; reactions are grouped by the KEGG pathway of their KEGG reaction, so a group may be only a fragment of its pathway. Arrows are two-way because the pipeline did not curate directions.

1. acetyl-CoA:acetoacetyl-CoA C-acetyltransferase (thioester-hydrolysing, carboxymethyl-forming), EC 2.3.3.10, 4.1.3.5
   H(+) + CoA + (3S)-3-hydroxy-3-methylglutaryl-CoA(5-) <-> acetoacetyl-CoA(4-) + H2O + acetyl-CoA(4-)  (intracellular)
   Genes: SALIVA_RS02905 [SALIVA_0587]

2. (R)-Mevalonate:NAD+ oxidoreductase (CoA-acetylating), EC 1.1.1.88
   2 H(+) + 2 NADH(2-) + (3S)-3-hydroxy-3-methylglutaryl-CoA(5-) <-> CoA + (R)-mevalonate + 2 NAD(+)  (intracellular)
   Genes: SALIVA_RS02900 [SALIVA_0586]

3. ATP:(R)-mevalonate 5-phosphotransferase, EC 2.7.1.36
   H(+) + (R)-5-phosphonatomevalonate(3-) + ADP <-> ATP + (R)-mevalonate  (intracellular)
   Genes: mvk [SALIVA_0564]

4. (R)-Mevalonate:NADP+ oxidoreductase (CoA acylating), EC 1.1.1.34
   2 H(+) + (3S)-3-hydroxy-3-methylglutaryl-CoA(5-) + 2 NADPH <-> CoA + (R)-mevalonate + 2 NADP(+)  (intracellular)
   Genes: SALIVA_RS02900 [SALIVA_0586]

5. Isopentenyl-diphosphate delta3-delta2-isomerase, EC 5.3.3.2
   Dimethylallyl diphosphate <-> Isopentenyl diphosphate  (intracellular)
   Genes: fni [SALIVA_0567]

6. ATP:(R)-5-diphosphomevalonate carboxy-lyase (adding ATP; isopentenyl-diphosphate-forming), EC 4.1.1.33
   H(+) + CO(2) + ADP + Isopentenyl diphosphate + phosphate <-> ATP + (R)-Mevalonate-5-diphosphate  (intracellular)
   Genes: mvaD [SALIVA_0565]

7. ATP:(R)-5-phosphomevalonate phosphotransferase, EC 2.7.4.2
   (R)-Mevalonate-5-diphosphate + ADP <-> H(+) + ATP + (R)-5-phosphonatomevalonate(3-)  (intracellular)
   Genes: SALIVA_RS02805 [SALIVA_0566]

8. GPPSYN-RXN, EC 2.5.1.1, 2.5.1.10, 2.5.1.29
   Dimethylallyl diphosphate + Isopentenyl diphosphate <-> Geranyl diphosphate + diphosphate(3-)  (intracellular)
   Genes: SALIVA_RS04260 [SALIVA_0873]

9. Geranyl-diphosphate:isopentenyl-diphosphate geranyltrans-transferase, EC 2.5.1.1, 2.5.1.10, 2.5.1.29
   Geranyl diphosphate + Isopentenyl diphosphate <-> diphosphate(3-) + Farnesyl diphosphate  (intracellular)
   Genes: SALIVA_RS04260 [SALIVA_0873]

10. (2E,6E)-farnesyl-diphosphate:isopentenyl-diphosphate cistransferase (adding 8 isopentenyl units), EC 2.5.1.31
   Farnesyl diphosphate + 8 Isopentenyl diphosphate <-> 8 diphosphate(3-) + Undecaprenyl diphosphate  (intracellular)
   Genes: SALIVA_RS01020 [SALIVA_0196]

11. trans,trans-Farnesyl-diphosphate:isopentenyl-diphosphate farnesyltranstransferase, EC 2.5.1.29
   Farnesyl diphosphate + Isopentenyl diphosphate <-> diphosphate(3-) + Geranylgeranyl diphosphate  (intracellular)
   Genes: SALIVA_RS04260 [SALIVA_0873]

Genes: SALIVA_RS02905, mvk, SALIVA_RS02900, fni, mvaD, SALIVA_RS02805, SALIVA_RS04260, SALIVA_RS01020

Subsystem: Terpenoid backbone biosynthesis